Valine, leucine, and isoleucine metabolism in Actinomyces neuii subsp neuii DSM 8576
Subsystem of EMBL GEMs Actinomyces neuii subsp neuii DSM 8576, a genome-scale metabolic model of Actinomyces neuii subsp neuii DSM 8576. It holds 18 reactions and 7 genes.
The model file names no subsystems; reactions are grouped by the subsystem or pathway that their identifiers have in BiGG, VMH, KEGG or MetaCyc, so a group may be only a fragment of its pathway.

1. 3-hydroxyisobutyryl-CoA hydrolase (3HBCOAHL), EC 3.1.2.4
   H2O + (S)-3-Hydroxyisobutyryl-CoA → CoA + H+ + 3-Hydroxy-2-methylpropanoate  (cytosol)

2. 3-hydroxyisobutyrate dehydrogenase (HIBDkt), EC 1.1.1.35
   NAD+ + 3-Hydroxy-2-methylpropanoate → H+ + NADH + (S)-Methylmalonate semialdehyde  (cytosol)

3. 2-aceto-2-hydroxybutanoate synthase (ACHBS), EC 2.2.1.6
   2-Oxobutanoate + H+ + Pyruvate → (S)-2-Aceto-2-hydroxybutanoate + CO2  (cytosol)

4. Ketol-acid reductoisomerase (2-Acetolactate) (KARA2), EC 1.1.1.86
   (S)-2-Aceto-2-hydroxybutanoate + H+ + NADPH ⇌ (R)-2,3-Dihydroxy-3-methylpentanoate + NADP+  (cytosol)

5. Dihydroxy-acid dehydratase (2,3-dihydroxy-3-methylpentanoate) (DHAD2), EC 4.2.1.9
   (R)-2,3-Dihydroxy-3-methylpentanoate → (S)-3-Methyl-2-oxopentanoate + H2O  (cytosol)
   Genes: WP_024332414.1

6. Isoleucine transaminase (ILETA), EC 2.6.1.42
   2-Oxoglutarate + L-Isoleucine ⇌ (S)-3-Methyl-2-oxopentanoate + L-Glutamate  (cytosol)
   Genes: WP_029769583.1

7. Leucine transaminase (LEUTA), EC 2.6.1.67
   2-Oxoglutarate + L-Leucine ⇌ 4-Methyl-2-oxopentanoate + L-Glutamate  (cytosol)
   Genes: WP_029769583.1

8. Valine transaminase (VALTA), EC 2.6.1.6
   2-Oxoglutarate + L-Valine ⇌ 3-Methyl-2-oxobutanoate + L-Glutamate  (cytosol)
   Genes: WP_029769583.1

9. 2-isopropylmalate synthase (IPPS), EC 2.3.3.13
   3-Methyl-2-oxobutanoate + Acetyl-CoA + H2O → 3-Carboxy-3-hydroxy-4-methylpentanoate + CoA + H+  (cytosol)
   Genes: WP_024332101.1

10. 2-isopropylmalate hydratase (IPPMIb), EC 4.2.1.33
   2-Isopropylmaleate + H2O ⇌ 3-Carboxy-3-hydroxy-4-methylpentanoate  (cytosol)
   Genes: WP_024332254.1 and WP_024332255.1

11. Valine dehydrogenase (VALDHr), EC 1.4.1.23, 1.4.1.9
   H2O + NAD+ + L-Valine ⇌ 3-Methyl-2-oxobutanoate + H+ + NADH + Ammonium  (cytosol)

12. Acetolactate synthase (ACLS), EC 2.2.1.6
   H+ + 2 Pyruvate → (S)-2-Acetolactate + CO2  (cytosol)

13. Ketol-acid reductoisomerase (2,3-dihydroxy-3-methylbutanoate) (KARA1), EC 1.1.1.86
   (R)-2,3-Dihydroxy-3-methylbutanoate + NADP+ ⇌ (S)-2-Acetolactate + H+ + NADPH  (cytosol)

14. Acyl CoA dehydrogenase  isobutyryl CoA (ACOADH2), EC 1.3.99.2
   O2 + 2 Isobutyryl-CoA → 2 H2O + 2 2-Methylprop-2-enoyl-CoA  (cytosol)
   Genes: WP_024330680.1

15. Dihydroxy-acid dehydratase (2,3-dihydroxy-3-methylbutanoate) (DHAD1), EC 4.2.1.9
   (R)-2,3-Dihydroxy-3-methylbutanoate → 3-Methyl-2-oxobutanoate + H2O  (cytosol)
   Genes: WP_024332414.1

16. 3-isopropylmalate dehydrogenase (IPMD), EC 1.1.1.85
   3-Carboxy-2-hydroxy-4-methylpentanoate + NAD+ → 3-Carboxy-4-methyl-2-oxopentanoate + H+ + NADH  (cytosol)
   Genes: WP_024332411.1

17. 2-Oxo-4-methyl-3-carboxypentanoate decarboxylation (OMCDC), EC 1.1.1.85
   3-Carboxy-4-methyl-2-oxopentanoate + H+ → 4-Methyl-2-oxopentanoate + CO2  (cytosol)
   Genes: none (spontaneous)

18. 3-isopropylmalate dehydratase (IPPMIa), EC 4.2.1.33
   3-Carboxy-2-hydroxy-4-methylpentanoate ⇌ 2-Isopropylmaleate + H2O  (cytosol)
   Genes: WP_024332254.1 and WP_024332255.1

Genes: WP_024330680.1, WP_024332414.1, WP_029769583.1, WP_024332411.1, WP_024332254.1, WP_024332255.1, WP_024332101.1